One subsystem of Gut microbiome atlas model msp_0380, a genome-scale metabolic model of Streptococcus salivarius (metagenomic species pangenome msp_0380): 5 reactions.
The model file names no subsystems; reactions are grouped by the subsystem or pathway that their identifiers have in BiGG, VMH, KEGG or MetaCyc, so a group may be only a fragment of its pathway.

1. L-Leucine:2-oxoglutarate aminotransferase, EC 2.6.1.42, 2.6.1.6, 2.6.1.67
   2-Oxoglutarate + L-Leucine <=> L-Glutamate + 4MOP  (cytosol)

2. L-Valine:2-oxoglutarate aminotransferase, EC 2.6.1.42, 2.6.1.6
   2-Oxoglutarate + L-Valine <=> L-Glutamate + 3-Methyl-2-oxobutanoate  (cytosol)

3. L-Isoleucine:2-oxoglutarate aminotransferase, EC 2.6.1.42
   2-Oxoglutarate + L-Isoleucine <=> L-Glutamate + 3MOP  (cytosol)

4. Propanoyl-CoA:carbon-dioxide ligase (ADP-forming), EC 6.4.1.3
   ATP + Propionyl-CoA + H2CO3 => ADP + Phosphate + H+ + D-methylmalonyl-CoA  (cytosol)

5. (S)-Methylmalonate semialdehyde:NAD+ oxidoreductase, EC 1.2.1.3
   H2O + NAD + 3-Oxo-2-methylpropanoate => NADH + 2 H+ + Methylmalonate  (cytosol)

Subsystem: Valine, leucine and isoleucine degradation